Metabolic pathways - Camelus bactrianus (Bactrian camel) (part 7 of 14)
KEGG pathway cbai01100
Organism: Camelus bactrianus (Bactrian camel) (Eukaryotes > Animals > Mammals > Artiodactyla)
Genes are placed on KEGG's reference pathway by orthology. The organism may not use every step.

Further reactions
3-Methyl-2-oxobutanoic acid <=> L-Valine. L-Valine + 2-Oxoglutarate <=> 3-Methyl-2-oxobutanoic acid + L-Glutamate (R01214, EC 2.6.1.42). Catalysed by branched-chain amino acid aminotransferase: BCAT1, BCAT2.
(S)-3-Methyl-2-oxopentanoic acid <=> L-Isoleucine. L-Isoleucine + 2-Oxoglutarate <=> (S)-3-Methyl-2-oxopentanoic acid + L-Glutamate (R02199, EC 2.6.1.42). Catalysed by branched-chain amino acid aminotransferase: BCAT1, BCAT2.
D-Glycerate <=> 2-Phospho-D-glycerate. D-Glycerate + ATP <=> 2-Phospho-D-glycerate + ADP (R08572, EC 2.7.1.165). Catalysed by glycerate 2-kinase: GLYCTK (105080301).
L-Glutamate <=> L-Glutamyl-tRNA(Glu). tRNA(Glu) + L-Glutamate + ATP <=> L-Glutamyl-tRNA(Glu) + Diphosphate + AMP (R05578, EC 6.1.1.17). Catalysed by glutamyl-tRNA synthetase: EARS2 (105073677); bifunctional glutamyl/prolyl-tRNA synthetase: EPRS1 (105083969).
Malonyl-[acp] methyl ester <=> 3-Ketoglutaryl-[acp] methyl ester. Malonyl-[acp] methyl ester + Malonyl-[acyl-carrier protein] <=> 3-Ketoglutaryl-[acp] methyl ester + CO2 + Acyl-carrier protein (R10115, EC 2.3.1.179). Catalysed by 3-oxoacyl-[acyl-carrier-protein] synthase II: OXSM.
Glutaryl-[acp] methyl ester <=> 3-Ketopimeloyl-[acp] methyl ester. Glutaryl-[acp] methyl ester + Malonyl-[acyl-carrier protein] <=> 3-Ketopimeloyl-[acp] methyl ester + CO2 + Acyl-carrier protein (R10119, EC 2.3.1.179). Catalysed by 3-oxoacyl-[acyl-carrier-protein] synthase II: OXSM.
Dodecanoyl-[acyl-carrier protein] <=> Dodecanoic acid. Dodecanoyl-[acyl-carrier protein] + H2O <=> Acyl-carrier protein + Dodecanoic acid (R04014, EC 3.1.2.21). Catalysed by medium-chain acyl-[acyl-carrier-protein] hydrolase: OLAH (105072476).
Uridine <=> alpha-D-Ribose 1-phosphate. Uridine + Orthophosphate <=> Uracil + alpha-D-Ribose 1-phosphate (R01876, EC 2.4.2.3). Catalysed by uridine phosphorylase: UPP1 (105065153), UPP2 (105081928).
Riboflavin <=> FMN. ATP + Riboflavin <=> ADP + FMN (R00549, EC 2.7.1.26). Catalysed by riboflavin kinase: RFK (105067288).
FMN <=> FAD. ATP + FMN <=> Diphosphate + FAD (R00161, EC 2.7.7.2). Catalysed by FAD synthetase: FLAD1 (105068170).
5-Methoxy-2-methyl-3-(all-trans-polyprenyl)benzene-1,4-diol <=> 3-Demethylubiquinol. 5-Methoxy-2-methyl-3-(all-trans-polyprenyl)benzene-1,4-diol + Reduced acceptor + Oxygen <=> 3-Demethylubiquinol + Acceptor + H2O (R12067, EC 1.14.99.60). Catalysed by 3-demethoxyubiquinol 3-hydroxylase: COQ7.
L-Cystathionine <=> L-Homocysteine. L-Cystathionine + H2O <=> L-Homocysteine + Ammonia + Pyruvate (R01286, EC 4.4.1.13). Catalysed by kynurenine---oxoglutarate transaminase / cysteine-S-conjugate beta-lyase / glutamine---phenylpyruvate transaminase: KYAT1 (105066004), KYAT3 (105075460).
L-Homocysteine <=> L-Methionine. 5-Methyltetrahydrofolate + L-Homocysteine <=> Tetrahydrofolate + L-Methionine (R00946, EC 2.1.1.13). Catalysed by 5-methyltetrahydrofolate--homocysteine methyltransferase: MTR (105075120).
Cob(II)yrinate a,c diamide <=> Adenosyl cobyrinate a,c diamide. 2 ATP + 2 Cob(II)yrinate a,c diamide + [Reduced NADPH---hemoprotein reductase] <=> 2 Triphosphate + 2 Adenosyl cobyrinate a,c diamide + [Oxidized NADPH---hemoprotein reductase] (R12184, EC 2.5.1.17). Catalysed by cob(I)alamin adenosyltransferase: MMAB (105075674).
5-Carboxy-2-pentenoyl-CoA <=> (3S)-3-Hydroxyadipyl-CoA. 5-Carboxy-2-pentenoyl-CoA + H2O <=> (3S)-3-Hydroxyadipyl-CoA (R06942, EC 4.2.1.17). Catalysed by enoyl-CoA hydratase: ECHS1; enoyl-CoA hydratase / 3-hydroxyacyl-CoA dehydrogenase / 3,2-trans-enoyl-CoA isomerase: EHHADH; enoyl-CoA hydratase / long-chain 3-hydroxyacyl-CoA dehydrogenase: HADHA.
(3S)-3-Hydroxyadipyl-CoA <=> 3-Oxoadipyl-CoA. (3S)-3-Hydroxyadipyl-CoA + NAD+ <=> 3-Oxoadipyl-CoA + NADH + H+ (R06941, EC 1.1.1.35). Catalysed by 3-hydroxyacyl-CoA dehydrogenase: HADH; enoyl-CoA hydratase / 3-hydroxyacyl-CoA dehydrogenase / 3,2-trans-enoyl-CoA isomerase: EHHADH.
D-Fructose 6-phosphate <=> D-Mannose 6-phosphate. D-Mannose 6-phosphate <=> D-Fructose 6-phosphate (R00772, EC 5.3.1.8). Catalysed by mannose-6-phosphate isomerase: MPI (105069184).
L-Galactose <=> L-Galactono-1,4-lactone. L-Galactose + NAD+ <=> L-Galactono-1,4-lactone + NADH + H+ (R07675, EC 1.1.1.122). Catalysed by D-threo-aldose 1-dehydrogenase: HSD17B14 (105062605).
Oxaloacetate <=> L-Aspartate. L-Aspartate + 2-Oxoglutarate <=> Oxaloacetate + L-Glutamate (R00355, EC 2.6.1.1). Catalysed by aspartate aminotransferase, cytoplasmic: GOT1L1, GOT1; aspartate aminotransferase, mitochondrial: GOT2.
Pyruvate <=> L-Alanine. L-Alanine + 2-Oxoglutarate <=> Pyruvate + L-Glutamate (R00258, EC 2.6.1.2). Catalysed by alanine transaminase: GPT2 (105065135), GPT (105073858).
L-Glutamate <=> N-Acetyl-L-glutamate. Acetyl-CoA + L-Glutamate <=> CoA + N-Acetyl-L-glutamate (R00259, EC 2.3.1.1). Catalysed by N-acetylglutamate synthase: NAGS (105072561).
7,8-Dihydroneopterin 3'-triphosphate <=> 6-Carboxy-5,6,7,8-tetrahydropterin. 7,8-Dihydroneopterin 3'-triphosphate + H2O <=> 6-Carboxy-5,6,7,8-tetrahydropterin + Acetaldehyde + Triphosphate (R09959, EC 4.1.2.50). Catalysed by 6-pyruvoyltetrahydropterin/6-carboxytetrahydropterin synthase: PTS.
Acetate <=> Acetyl-CoA. ATP + Acetate + CoA <=> AMP + Diphosphate + Acetyl-CoA (R00235, EC 6.2.1.1). Catalysed by acetyl-CoA synthetase: ACSS2 (105073533), ACSS1 (105083185).
2-Oxo-3-hydroxy-4-phosphobutanoate <=> O-Phospho-4-hydroxy-L-threonine. O-Phospho-4-hydroxy-L-threonine + 2-Oxoglutarate <=> 2-Oxo-3-hydroxy-4-phosphobutanoate + L-Glutamate (R05085, EC 2.6.1.52). Catalysed by phosphoserine aminotransferase: PSAT1.
Pyridoxine phosphate <=> Pyridoxal phosphate. Pyridoxine phosphate + Oxygen <=> Hydrogen peroxide + Pyridoxal phosphate (R00278, EC 1.4.3.5). Catalysed by pyridoxamine 5'-phosphate oxidase: PNPO (105073302).
Thiamin monophosphate <=> Thiamine. Thiamin monophosphate + H2O <=> Thiamine + Orthophosphate (R02135, EC 3.1.3.1, 3.1.3.2). Catalysed by alkaline phosphatase: 105063631, 105063632, 105063633, ALPL; low molecular weight phosphotyrosine protein phosphatase: ACP1 (105071215).
Thiamine <=> Thiamin diphosphate. ATP + Thiamine <=> AMP + Thiamin diphosphate (R00619, EC 2.7.6.2). Catalysed by thiamine pyrophosphokinase: TPK1 (105067342).
L-Tryptophan <=> Tryptamine. L-Tryptophan <=> Tryptamine + CO2 (R00685, EC 4.1.1.105, 4.1.1.28). Catalysed by aromatic-L-amino-acid/L-tryptophan decarboxylase: DDC.
2-trans,6-trans-Farnesal <=> Farnesoic acid. 2-trans,6-trans-Farnesal + NAD+ + H2O <=> Farnesoic acid + NADH + H+ (R08146, EC 1.2.1.3). Catalysed by aldehyde dehydrogenase (NAD+): ALDH2, ALDH3A2.
L-Threonine <=> 2-Oxobutanoate. L-Threonine <=> 2-Oxobutanoate + Ammonia (R00996, EC 4.3.1.19). Catalysed by L-serine/L-threonine ammonia-lyase: SDS (105075691), SDSL (105075692).
L-Cystathionine <=> L-Cysteine. L-Cystathionine + H2O <=> L-Cysteine + Ammonia + 2-Oxobutanoate (R01001, EC 4.4.1.1). Catalysed by cystathionine gamma-lyase: CTH (105075542).
L-Tyrosine <=> Tyramine. L-Tyrosine <=> Tyramine + CO2 (R00736, EC 4.1.1.28). Catalysed by aromatic-L-amino-acid/L-tryptophan decarboxylase: DDC.
Ammonia <=> L-Glutamine. ATP + L-Glutamate + Ammonia <=> ADP + Orthophosphate + L-Glutamine (R00253, EC 6.3.1.2). Catalysed by glutamine synthetase: GLUL (105068938).
(2R)-3-Sulfolactate <=> 3-Sulfopyruvate. (2R)-3-Sulfolactate + NAD+ <=> 3-Sulfopyruvate + NADH + H+ (R07136, EC 1.1.1.37). Catalysed by malate dehydrogenase: MDH1; malate dehydrogenase: MDH2.
N-Acetylornithine <=> L-Ornithine. N-Acetylornithine + H2O <=> Acetate + L-Ornithine (R00669, EC 3.5.1.14). Catalysed by aminoacylase: ACY1 (105080194).
L-Aspartate <=> beta-Alanine. L-Aspartate <=> beta-Alanine + CO2 (R00489, EC 4.1.1.11, 4.1.1.15). Catalysed by glutamate decarboxylase: GAD1, 105073990, GAD2; sulfinoalanine decarboxylase / aspartate 1-decarboxylase: GADL1 (105072680), CSAD (105076375).
Acetoacetate <=> (R)-3-Hydroxybutanoate. (R)-3-Hydroxybutanoate + NAD+ <=> Acetoacetate + NADH + H+ (R01361, EC 1.1.1.30). Catalysed by 3-hydroxybutyrate dehydrogenase: BDH1 (105072376).
Sarcosine <=> Glycine. Sarcosine + H2O + Oxygen <=> Glycine + Formaldehyde + Hydrogen peroxide (R00610, EC 1.5.3.1). Catalysed by sarcosine oxidase / L-pipecolate oxidase: PIPOX (105071552).
L-Serine <=> Pyruvate. L-Serine <=> Pyruvate + Ammonia (R00220, EC 4.3.1.17, 4.3.1.19). Catalysed by L-serine/L-threonine ammonia-lyase: SDS, SDSL.
Spermine <=> 3-Aminopropanal. Spermine + Oxygen + H2O <=> Spermidine + 3-Aminopropanal + Hydrogen peroxide (R09076, EC 1.5.3.16). Catalysed by spermine oxidase: SMOX (105083019).
3-Aminopropanal <=> beta-Alanine. 3-Aminopropanal + NAD+ + H2O <=> beta-Alanine + NADH + H+ (R00904, EC 1.2.1.3, 1.2.1.5). Catalysed by aldehyde dehydrogenase (NAD+): ALDH2, ALDH3A2; aldehyde dehydrogenase (NAD(P)+): ALDH3A1 (105061653), 105070351, ALDH3B1 (105070352); aldehyde dehydrogenase family 9 member A1: ALDH9A1; aldehyde dehydrogenase family 7 member A1: ALDH7A1.
Caffeine <=> 1,7-Dimethylxanthine. Caffeine + NADPH + Oxygen + H+ <=> 1,7-Dimethylxanthine + NADP+ + Formaldehyde + H2O (R07939, EC 1.14.14.1). Catalysed by cytochrome P450 family 1 subfamily A2: CYP1A2 (105069191).
dTDP-glucose <=> dTDP-4-oxo-6-deoxy-D-glucose. dTDP-glucose <=> dTDP-4-oxo-6-deoxy-D-glucose + H2O (R06513, EC 4.2.1.46). Catalysed by dTDP-glucose 4,6-dehydratase: TGDS (105072677).
N-Acetyl-alpha-D-galactosamine 1-phosphate <=> UDP-N-acetyl-D-galactosamine. UTP + N-Acetyl-alpha-D-galactosamine 1-phosphate <=> Diphosphate + UDP-N-acetyl-D-galactosamine (R10183, EC 2.7.7.83). Catalysed by UDP-N-acetylglucosamine/UDP-N-acetylgalactosamine diphosphorylase: UAP1, UAP1L1.
Glycerone <=> Glycerone phosphate. ATP + Glycerone <=> ADP + Glycerone phosphate (R01011, EC 2.7.1.29). Catalysed by triose/dihydroxyacetone kinase / FAD-AMP lyase (cyclizing): TKFC (105070100).
L-Arginine <=> Agmatine. L-Arginine <=> Agmatine + CO2 (R00566, EC 4.1.1.19). Catalysed by arginine decarboxylase: AZIN2 (105066747).
(S)-Malate <=> Pyruvate + CO2. (S)-Malate + NADP+ <=> Pyruvate + CO2 + NADPH + H+ (R00216, EC 1.1.1.40). Catalysed by malate dehydrogenase (oxaloacetate-decarboxylating)(NADP+): ME1 (105083107), ME3 (105083526).
Sulfate <=> Adenylyl sulfate. ATP + Sulfate <=> Diphosphate + Adenylyl sulfate (R00529, EC 2.7.7.4). Catalysed by 3'-phosphoadenosine 5'-phosphosulfate synthase: PAPSS1 (105067938), PAPSS2 (105081864).
Adenylyl sulfate <=> 3'-Phosphoadenylyl sulfate. ATP + Adenylyl sulfate <=> ADP + 3'-Phosphoadenylyl sulfate (R00509, EC 2.7.1.25). Catalysed by 3'-phosphoadenosine 5'-phosphosulfate synthase: PAPSS1, PAPSS2.
2,5-Dioxopentanoate <=> 2-Oxoglutarate. 2,5-Dioxopentanoate + NADP+ + H2O <=> 2-Oxoglutarate + NADPH + H+ (R00264, EC 1.2.1.3). Catalysed by aldehyde dehydrogenase (NAD+): ALDH2, ALDH3A2.
Phenylpyruvate <=> L-Phenylalanine. L-Phenylalanine + 2-Oxoglutarate <=> Phenylpyruvate + L-Glutamate (R00694, EC 2.6.1.1, 2.6.1.5). Catalysed by tyrosine aminotransferase: TAT; aspartate aminotransferase, cytoplasmic: GOT1L1, GOT1; aspartate aminotransferase, mitochondrial: GOT2.
alpha-D-Glucose 6-phosphate <=> D-Glucose 1-phosphate. D-Glucose 1-phosphate <=> alpha-D-Glucose 6-phosphate (R00959, EC 5.4.2.2). Catalysed by phosphoglucomutase: PGM1; phosphoglucomutase / phosphopentomutase: PGM2 (105074965).
L-Glutamate 5-semialdehyde <=> L-Glutamate. L-Glutamate 5-semialdehyde + NADP+ + H2O <=> L-Glutamate + NADPH + H+ (R13148, EC 1.2.1.88). Catalysed by 1-pyrroline-5-carboxylate dehydrogenase: ALDH4A1 (105070913).
D-Mannose 6-phosphate <=> 3-Deoxy-D-glycero-D-galacto-non-2-ulopyranosonate 9-phosphate. Phosphoenolpyruvate + D-Mannose 6-phosphate + H2O <=> 3-Deoxy-D-glycero-D-galacto-non-2-ulopyranosonate 9-phosphate + Orthophosphate (R11439, EC 2.5.1.132). Catalysed by sialic acid synthase: NANS.
3-Deoxy-D-glycero-D-galacto-non-2-ulopyranosonate <=> CMP-3-deoxy-D-glycero-D-galacto-non-2-ulopyranosonate. CTP + 3-Deoxy-D-glycero-D-galacto-non-2-ulopyranosonate <=> Diphosphate + CMP-3-deoxy-D-glycero-D-galacto-non-2-ulopyranosonate (R11441, EC 2.7.7.92). Catalysed by N-acylneuraminate/3-deoxy-D-glycero-D-galacto-nononate cytidylyltransferase: CMAS.
UDP-glucuronate <=> UDP-D-xylose. UDP-glucuronate <=> UDP-D-xylose + CO2 (R01384, EC 4.1.1.35). Catalysed by UDP-glucuronate decarboxylase: UXS1 (105072293).
myo-Inositol <=> D-Glucuronate. myo-Inositol + Oxygen <=> D-Glucuronate + H2O (R01184, EC 1.13.99.1). Catalysed by inositol oxygenase: MIOX (105070813).
N-Acetyl-D-glucosamine <=> N-Acetyl-D-glucosamine 6-phosphate. ATP + N-Acetyl-D-glucosamine <=> ADP + N-Acetyl-D-glucosamine 6-phosphate (R01201, EC 2.7.1.59). Catalysed by N-acetylglucosamine kinase: NAGK (105075779).
L-Ornithine <=> Putrescine. L-Ornithine <=> Putrescine + CO2 (R00670, EC 4.1.1.17). Catalysed by ornithine decarboxylase: 105066801, ODC1 (105076028).
Lc3Cer <=> Paragloboside. UDP-D-galactose + Lc3Cer <=> UDP + Paragloboside (R05977, EC 2.4.1.275, 2.4.1.-). Catalysed by beta-1,4-galactosyltransferase 1: B4GALT1; beta-1,4-galactosyltransferase 2: B4GALT2; beta-1,4-galactosyltransferase 3: 105065926, B4GALT3; beta-1,4-galactosyltransferase 4: B4GALT4 (105081587).
Hexadecanoic acid <=> Palmitoyl-CoA. ATP + Hexadecanoic acid + CoA <=> AMP + Palmitoyl-CoA + Diphosphate (R01280, EC 6.2.1.3). Catalysed by long-chain-fatty-acid---CoA ligase: ACSL3 (105064063), ACSL1 (105067740), ACSL4 (105075754), ACSL5 (105080734), ACSL6 (105082095); long-chain-fatty-acid---CoA ligase: ACSBG1 (105069147), ACSBG2 (105078250).
Ubiquinone + NADH + H+ => Ubiquinol + NAD+. Ubiquinone + NADH + H+ + 4 H+ <=> Ubiquinol + NAD+ + 4 H+ (R11945, EC 7.1.1.2). Catalysed by NADH-ubiquinone oxidoreductase chain 1: ND1 (5309946); NADH-ubiquinone oxidoreductase chain 2: ND2 (5309937); NADH-ubiquinone oxidoreductase chain 3: ND3 (5309944); NADH-ubiquinone oxidoreductase chain 4: ND4 (5309941); NADH-ubiquinone oxidoreductase chain 4L: ND4L (5309936); NADH-ubiquinone oxidoreductase chain 5: ND5 (5309943); NADH-ubiquinone oxidoreductase chain 6: ND6 (5309938); NADH dehydrogenase (ubiquinone) Fe-S protein 1: NDUFS1 (105072973); NADH dehydrogenase (ubiquinone) Fe-S protein 2: NDUFS2 (105069551); NADH dehydrogenase (ubiquinone) Fe-S protein 3: NDUFS3 (105076439); NADH dehydrogenase (ubiquinone) Fe-S protein 7: NDUFS7 (105078134); NADH dehydrogenase (ubiquinone) Fe-S protein 8: NDUFS8 (105070353); NADH dehydrogenase (ubiquinone) flavoprotein 1: NDUFV1 (105070347); NADH dehydrogenase (ubiquinone) flavoprotein 2: NDUFV2 (105071425).
Ubiquinone + Succinate <=> Ubiquinol + Fumarate (R13223, EC 1.3.5.1). Catalysed by succinate dehydrogenase (ubiquinone) flavoprotein subunit: SDHA; succinate dehydrogenase (ubiquinone) iron-sulfur subunit: SDHB.
D-Ribose 5-phosphate <=> 5-Phospho-alpha-D-ribose 1-diphosphate. ATP + D-Ribose 5-phosphate <=> AMP + 5-Phospho-alpha-D-ribose 1-diphosphate (R01049, EC 2.7.6.1). Catalysed by ribose-phosphate pyrophosphokinase: PRPS1 (105061977), PRPS2 (105077752).
(Glc)3 (GlcNAc)2 (Man)9 (PP-Dol)1 + Protein asparagine <=> Dolichyl diphosphate + (Glc)3 (GlcNAc)2 (Man)9 (Asn)1. Protein asparagine + G00008 <=> Dolichyl diphosphate + G00009 (R05976, EC 2.4.99.18). Catalysed by dolichyl-diphosphooligosaccharide---protein glycosyltransferase subunit 4: OST4 (105063846); dolichyl-diphosphooligosaccharide---protein glycosyltransferase: STT3B (105072637), STT3A (105074173); dolichyl-diphosphooligosaccharide---protein glycosyltransferase subunit 1 (ribophorin I): RPN1 (105073928); dolichyl-diphosphooligosaccharide---protein glycosyltransferase subunit 2 (ribophorin II): RPN2 (105073496); dolichyl-diphosphooligosaccharide---protein glycosyltransferase subunit DAD1/OST2: DAD1 (105068758); dolichyl-diphosphooligosaccharide---protein glycosyltransferase subunit DDOST/WBP1: DDOST (105070890).
ADP + Orthophosphate <=> ATP + H2O. ATP + H2O <=> ADP + Orthophosphate (R00086, EC 3.6.1.15, 3.6.1.5, 3.6.1.-). Catalysed by adenosinetriphosphatase: ENTPD2 (105068603); apyrase: ENTPD3 (105061756), ENTPD8 (105073387), ENTPD1 (105081802); nucleoside-triphosphatase: NTPCR (105066694).
Malonyl-[acyl-carrier protein] + Hexadecanoyl-[acp] <=> 3-Oxostearoyl-[acp]. Hexadecanoyl-[acp] + Malonyl-[acyl-carrier protein] <=> 3-Oxostearoyl-[acp] + Acyl-carrier protein + CO2 (R07762, EC 2.3.1.179, 2.3.1.199). Catalysed by 3-oxoacyl-[acyl-carrier-protein] synthase II: OXSM; elongation of very long chain fatty acids protein 6: ELOVL6 (105067961).
Octanoyl-[acp] <=> Octanoic acid. Octanoyl-[acp] + H2O <=> Acyl-carrier protein + Octanoic acid (R08157, EC 3.1.2.21). Catalysed by medium-chain acyl-[acyl-carrier-protein] hydrolase: OLAH.
Decanoyl-[acp] <=> Decanoic acid. Decanoyl-[acp] + H2O <=> Acyl-carrier protein + Decanoic acid (R08158, EC 3.1.2.21). Catalysed by medium-chain acyl-[acyl-carrier-protein] hydrolase: OLAH.
Tetradecanoyl-[acp] <=> Tetradecanoic acid. Tetradecanoyl-[acp] + H2O <=> Acyl-carrier protein + Tetradecanoic acid (R08159, EC 3.1.2.14). Catalysed by fatty acid synthase, animal type: FASN.
Hexadecanoyl-[acp] <=> Hexadecanoic acid. Hexadecanoyl-[acp] + H2O <=> Acyl-carrier protein + Hexadecanoic acid (R01706, EC 2.3.1.85). Catalysed by fatty acid synthase, animal type: FASN.
Hexadecanoic acid <=> Palmitoyl-CoA. Palmitoyl-CoA + H2O <=> CoA + Hexadecanoic acid (R01274, EC 3.1.2.2, 3.1.2.22). Catalysed by acyl-coenzyme A thioesterase 1/2/4: 105075438, ACOT4 (105075447); palmitoyl-protein thioesterase: PPT1 (105072763), PPT2 (105074024); acyl-coenzyme A thioesterase 7: ACOT7 (105071017).
Palmitoyl-CoA + Retinol <=> CoA + Retinyl palmitate (R02367, EC 2.3.1.76). Catalysed by diacylglycerol O-acyltransferase 1: DGAT1; diacylglycerol O-acyltransferase 2-like protein 4: AWAT2 (105083735).
Links Retinyl palmitate and Hexadecanoic acid + Retinol. Retinyl palmitate + H2O <=> Retinol + Hexadecanoic acid (R02368, EC 3.1.1.-). Catalysed by patatin-like phospholipase domain-containing protein 4: PNPLA4 (105075976).
Retinol <=> Retinal. Retinol + NAD+ <=> Retinal + NADH + H+ (R02124, EC 1.1.1.1, 1.1.1.105). Catalysed by S-(hydroxymethyl)glutathione dehydrogenase / alcohol dehydrogenase: ADH5 (105067889); retinol dehydrogenase / 3alpha-hydroxysteroid dehydrogenase: DHRS9; retinol dehydrogenase 16: RDH16 (105062108); 17beta-estradiol 17-dehydrogenase / all-trans-retinol dehydrogenase (NAD+) / 3alpha(17beta)-hydroxysteroid dehydrogenase (NAD+): 105075641; alcohol dehydrogenase 1/7: 105067894; alcohol dehydrogenase 6: ADH6 (105067892); alcohol dehydrogenase 4: ADH4 (105067890); all-trans-retinol dehydrogenase (NAD+): SDR16C5 (105081478); dehydrogenase/reductase SDR family member 7C: DHRS7C (105077556).
Retinal <=> beta-Carotene. beta-Carotene + Oxygen <=> 2 Retinal (R00032, EC 1.13.11.63). Catalysed by beta-carotene 15,15'-dioxygenase: BCO1 (105078898).
Retinal <=> Retinoate. Retinal + NAD+ + H2O <=> Retinoate + NADH + H+ (R02123, EC 1.2.1.36). Catalysed by retinal dehydrogenase: ALDH1A1 (105067277), ALDH1A3 (105075150), ALDH1A2 (105080463), 105083513.
Retinoate <=> all-trans-4-Hydroxyretinoic acid. Retinoate + [Reduced NADPH---hemoprotein reductase] + Oxygen <=> all-trans-4-Hydroxyretinoic acid + [Oxidized NADPH---hemoprotein reductase] + H2O (R08392, EC 1.14.14.1, 1.14.14.-). Catalysed by cytochrome P450 family 1 subfamily A1: CYP1A1 (105069192); cytochrome P450 family 1 subfamily A2: CYP1A2; cytochrome P450 family 2 subfamily A: 105062872; cytochrome P450 family 2 subfamily B: 105062874, 105062875; cytochrome P450 family 2 subfamily C: 105081748, 105081809, 105081810, 105081811, 105081813; cytochrome P450 family 2 subfamily S1: CYP2S1 (105062914); cytochrome P450 family 2 subfamily W1: CYP2W1 (105078126); cytochrome P450 family 3 subfamily A: 105077048, 105077059, 105077600; cytochrome P450 family 26 subfamily A: CYP26A1 (105081827); cytochrome P450 family 26 subfamily B: CYP26B1 (105075773); cytochrome P450 family 26 subfamily C: CYP26C1 (105081899).
Retinal <=> Retinoate. Retinal + Oxygen + H2O <=> Retinoate + Hydrogen peroxide (R02125, EC 1.2.3.1). Catalysed by aldehyde oxidase: 105082310, 105082311, 105082336.
Links Retinol and Retinyl ester. Acyl-CoA + Retinol <=> CoA + Retinyl ester (R02366, EC 2.3.1.76). Catalysed by diacylglycerol O-acyltransferase 1: DGAT1; diacylglycerol O-acyltransferase 2-like protein 4: AWAT2.
Links Retinyl ester and 11-cis-Retinol. Retinyl ester + H2O <=> 11-cis-Retinol + Fatty acid (R08388, EC 3.1.1.64). Catalysed by retinoid isomerohydrolase / lutein isomerase: RPE65 (105075547).
11-cis-Retinol <=> 11-cis-Retinyl palmitate. Palmitoyl-CoA + 11-cis-Retinol <=> CoA + 11-cis-Retinyl palmitate (R08381, EC 2.3.1.76). Catalysed by diacylglycerol O-acyltransferase 1: DGAT1.
11-cis-Retinol <=> 11-cis-Retinyl palmitate. Palmitoylphosphatidylcholine + 11-cis-Retinol <=> 11-cis-Retinyl palmitate + 2-Acyl-sn-glycero-3-phosphocholine (R08389, EC 2.3.1.135). Catalysed by phosphatidylcholine-retinol O-acyltransferase: LRAT (105079734).
Retinol <=> Retinal. Retinol + NADP+ <=> Retinal + NADPH + H+ (R08379, EC 1.1.1.300, 1.1.1.-). Catalysed by short-chain dehydrogenase/reductase 3: DHRS3 (105070956); dehydrogenase/reductase SDR family member 4: 105068793; retinol dehydrogenase 8: RDH8 (105068367); retinol dehydrogenase 10: RDH10 (105066099); retinol dehydrogenase 11: RDH11 (105074698); retinol dehydrogenase 12: RDH12 (105074699); retinol dehydrogenase 13: RDH13 (105074351).
Links Retinol and Retinyl ester. Phosphatidylcholine + Retinol <=> 2-Acyl-sn-glycero-3-phosphocholine + Retinyl ester (R08387, EC 2.3.1.135). Catalysed by phosphatidylcholine-retinol O-acyltransferase: LRAT.
CoA <=> Acyl-carrier protein. CoA + Apo-[acyl-carrier protein] <=> Adenosine 3',5'-bisphosphate + Acyl-carrier protein (R01625, EC 2.7.8.-). Catalysed by 4'-phosphopantetheinyl transferase: AASDHPPT (105062791).
Pantetheine 4'-phosphate <=> Dephospho-CoA. Dephospho-CoA + H2O <=> Pantetheine 4'-phosphate + AMP (R03036, EC 3.6.1.9). Catalysed by ectonucleotide pyrophosphatase/phosphodiesterase family member 1/3: ENPP1 (105077221), ENPP3 (105077429).
Acetyl-CoA <=> Malonyl-CoA. Malonyl-CoA <=> Acetyl-CoA + CO2 (R00233, EC 4.1.1.9). Catalysed by malonyl-CoA decarboxylase: MLYCD (105078994).
Malonyl-CoA <=> Very-long-chain 3-oxoacyl-CoA. Very-long-chain acyl-CoA + Malonyl-CoA <=> Very-long-chain 3-oxoacyl-CoA + CO2 + CoA (R10825, EC 2.3.1.199). Catalysed by elongation of very long chain fatty acids protein 6: ELOVL6; elongation of very long chain fatty acids protein 2: ELOVL2 (105061619); elongation of very long chain fatty acids protein 5: ELOVL5 (105083873); elongation of very long chain fatty acids protein 1: ELOVL1 (105072714); elongation of very long chain fatty acids protein 3: ELOVL3 (105081711); elongation of very long chain fatty acids protein 4: ELOVL4 (105083093); elongation of very long chain fatty acids protein 7: ELOVL7 (105077785).
Acetoacetyl-CoA <=> Acetoacetate. Succinyl-CoA + Acetoacetate <=> Succinate + Acetoacetyl-CoA (R00410, EC 2.8.3.5). Catalysed by 3-oxoacid CoA-transferase: OXCT1 (105070856).
Acetoacetyl-CoA <=> Acetoacetate. ATP + Acetoacetate + CoA <=> AMP + Diphosphate + Acetoacetyl-CoA (R01357, EC 6.2.1.16). Catalysed by acetoacetyl-CoA synthetase: AACS (105080681).
Cholesterol <=> Cholesterol sulfate. Cholesterol + Sulfate <=> Cholesterol sulfate + H2O (R08941, EC 3.1.6.2). Catalysed by steryl-sulfatase: STS (105075975).
Cholesterol <=> Cholesterol sulfate. Cholesterol + 3'-Phosphoadenylyl sulfate <=> Cholesterol sulfate + Adenosine 3',5'-bisphosphate (R08977, EC 2.8.2.2). Catalysed by alcohol sulfotransferase: SULT2B1 (105062751).
3alpha,7alpha-Dihydroxy-5beta-cholestane <=> 3alpha,7alpha,12alpha-Trihydroxy-5beta-cholestane. 3alpha,7alpha-Dihydroxy-5beta-cholestane + [Reduced NADPH---hemoprotein reductase] + Oxygen <=> 3alpha,7alpha,12alpha-Trihydroxy-5beta-cholestane + [Oxidized NADPH---hemoprotein reductase] + H2O (R07204, EC 1.14.14.139). Catalysed by sterol 12-alpha-hydroxylase: CYP8B1.
Chenodeoxycholoyl-CoA <=> Chenodeoxycholate. Chenodeoxycholoyl-CoA + AMP + Diphosphate <=> Chenodeoxycholate + CoA + ATP (R08743, EC 6.2.1.7). Catalysed by solute carrier family 27 (fatty acid transporter), member 5: SLC27A5.
Episterol <=> 5,7,24(28)-Ergostatrienol. Episterol + 2 Ferrocytochrome b5 + Oxygen + 2 H+ <=> 5,7,24(28)-Ergostatrienol + 2 Ferricytochrome b5 + 2 H2O (R07505). Catalysed by Delta7-sterol 5-desaturase: SC5D.
24-Methylenecholesterol <=> 24-epi-Campesterol. 24-Methylenecholesterol + NADPH + H+ <=> 24-epi-Campesterol + NADP+ (R11096, EC 1.3.1.-). Catalysed by Delta24-sterol reductase: DHCR24.
beta-Alanine <=> beta-Alanyl-L-lysine. ATP + L-Lysine + beta-Alanine <=> ADP + Orthophosphate + beta-Alanyl-L-lysine (R00910, EC 6.3.2.11). Catalysed by carnosine synthase: CARNS1 (105070428).
beta-Alanine <=> Carnosine. ATP + L-Histidine + beta-Alanine <=> ADP + Orthophosphate + Carnosine (R01164, EC 6.3.2.11). Catalysed by carnosine synthase: CARNS1.
Carnosine <=> beta-Alanyl-N(pi)-methyl-L-histidine. S-Adenosyl-L-methionine + Carnosine <=> S-Adenosyl-L-homocysteine + beta-Alanyl-N(pi)-methyl-L-histidine (R02144, EC 2.1.1.22). Catalysed by carnosine N-methyltransferase: CARNMT1 (105067281).
beta-Alanine <=> Carnosine. Carnosine + H2O <=> beta-Alanine + L-Histidine (R01166, EC 3.4.13.18, 3.4.13.20). Catalysed by beta-Ala-His dipeptidase: CNDP1 (105082224); cytosolic nonspecific dipeptidase: CNDP2 (105082250).
beta-Alanine + N(pi)-Methyl-L-histidine <=> beta-Alanyl-N(pi)-methyl-L-histidine. ATP + N(pi)-Methyl-L-histidine + beta-Alanine <=> ADP + Orthophosphate + beta-Alanyl-N(pi)-methyl-L-histidine (R03286, EC 6.3.2.11). Catalysed by carnosine synthase: CARNS1.
beta-Alanine + N(pi)-Methyl-L-histidine <=> beta-Alanyl-N(pi)-methyl-L-histidine. beta-Alanyl-N(pi)-methyl-L-histidine + H2O <=> beta-Alanine + N(pi)-Methyl-L-histidine (R03288, EC 3.4.13.20). Catalysed by beta-Ala-His dipeptidase: CNDP1.
3-Oxopropanoate <=> beta-Alanine. beta-Alanine + 2-Oxoglutarate <=> 3-Oxopropanoate + L-Glutamate (R00908, EC 2.6.1.19). Catalysed by 4-aminobutyrate aminotransferase / (S)-3-amino-2-methylpropionate transaminase: ABAT.
Propanoyl-CoA <=> (S)-Methylmalonyl-CoA. (S)-Methylmalonyl-CoA <=> Propanoyl-CoA + CO2 (R00923, EC 4.1.1.-). Catalysed by ethylmalonyl-CoA/methylmalonyl-CoA decarboxylase: ECHDC1 (105077204).
Methylmalonate <=> (R)-Methylmalonyl-CoA. Methylmalonate + CoA + ATP <=> (R)-Methylmalonyl-CoA + AMP + Diphosphate (R03383, EC 6.2.1.-). Catalysed by malonyl-CoA/methylmalonyl-CoA synthetase: ACSF3 (105080886).
Propanoyl-CoA <=> 2-Methylacetoacetyl-CoA. Propanoyl-CoA + Acetyl-CoA <=> CoA + 2-Methylacetoacetyl-CoA (R00927, EC 2.3.1.16). Catalysed by acetyl-CoA acyltransferase 2: ACAA2; acetyl-CoA acyltransferase: HADHB; acetyl-CoA acyltransferase 1: ACAA1.
Propanoyl-CoA <=> Enzyme N6-(S-propyldihydrolipoyl)lysine. Propanoyl-CoA + Enzyme N6-(dihydrolipoyl)lysine <=> CoA + Enzyme N6-(S-propyldihydrolipoyl)lysine (R10998, EC 2.3.1.168). Catalysed by 2-oxoisovalerate dehydrogenase E2 component (dihydrolipoyl transacylase): DBT.
2,5-Dichloro-4-oxohex-2-enedioate <=> 2,5-Dichloro-carboxymethylenebut-2-en-4-olide. 2,5-Dichloro-carboxymethylenebut-2-en-4-olide + H2O <=> 2,5-Dichloro-4-oxohex-2-enedioate (R06835, EC 3.1.1.45). Catalysed by carboxymethylenebutenolidase: CMBL (105070770).
L-Glutamate <=> L-Glutamine. L-Glutamine + H2O <=> L-Glutamate + Ammonia (R00256, EC 3.5.1.2, 6.3.5.5). Catalysed by glutaminase: GLS (105063981), GLS2 (105075879); carbamoyl-phosphate synthase / aspartate carbamoyltransferase / dihydroorotase: CAD.
2-Oxoglutaramate <=> 2-Oxoglutarate. 2-Oxoglutaramate + H2O <=> 2-Oxoglutarate + Ammonia (R00269, EC 3.5.1.3). Catalysed by omega-amidase: NIT2 (105077917).
L-Glutamate <=> (S)-1-Pyrroline-5-carboxylate. (S)-1-Pyrroline-5-carboxylate + NAD+ + 2 H2O <=> L-Glutamate + NADH + H+ (R00707, EC 1.2.1.88). Catalysed by 1-pyrroline-5-carboxylate dehydrogenase: ALDH4A1.
2-Oxoglutarate <=> L-Glutamate. L-Glutamate + NAD+ + H2O <=> 2-Oxoglutarate + Ammonia + NADH + H+ (R00243, EC 1.4.1.3). Catalysed by glutamate dehydrogenase (NAD(P)+): GLUD1.
Glycine + 2-Oxoglutarate <=> Glyoxylate + L-Glutamate. Glycine + H2O + Oxygen <=> Glyoxylate + Ammonia + Hydrogen peroxide (R00366, EC 1.4.3.3). Catalysed by D-amino-acid oxidase: DAO (105075661).
Glyoxylate <=> Glycolate. Glycolate + NADP+ <=> Glyoxylate + NADPH + H+ (R00465, EC 1.1.1.79). Catalysed by glyoxylate/hydroxypyruvate reductase: GRHPR.
Glyoxylate <=> (4R)-4-Hydroxy-2-oxoglutarate. (4R)-4-Hydroxy-2-oxoglutarate <=> Pyruvate + Glyoxylate (R00471, EC 4.1.3.16). Catalysed by 4-hydroxy-2-oxoglutarate aldolase: HOGA1 (105081776).
(4R)-4-Hydroxy-2-oxoglutarate <=> L-erythro-4-Hydroxyglutamate. L-erythro-4-Hydroxyglutamate + 2-Oxoglutarate <=> (4R)-4-Hydroxy-2-oxoglutarate + L-Glutamate (R05052, EC 2.6.1.1). Catalysed by aspartate aminotransferase, cytoplasmic: GOT1L1, GOT1; aspartate aminotransferase, mitochondrial: GOT2.
